iCN718 strain model 470.3356: Intracellular demand
Organism: Acinetobacter baumannii strain 470.3356
8 reactions.

Boundary reactions, cytosol, leaves the system: L-Methionine; protein; RNA c; Cav c; Phospholipid c; Lipids c; Lps c; Biomass: total.